Cell Envelope Biosynthesis in an organism or community that the file does not name
Subsystem of 1101_or_mb1_mdr_rdr_dp_mb2_lib_bz_fix (JorgeAEP/JorgeEspejel_MasterThesis), a genome-scale metabolic model of an organism or community that the file does not name. It holds 47 reactions and 46 genes.
The model file names no subsystems; reactions are grouped by the subsystem or pathway that their identifiers have in BiGG, VMH, KEGG or MetaCyc, so a group may be only a fragment of its pathway.

1. 3-hydroxyacyl-[acyl-carrier-protein] dehydratase (n-C14:0), EC 2.3.1.-, 2.3.1.85, 2.3.1.86, 4.2.1.59, 4.2.1.61
   (R)-3-Hydroxytetradecanoyl-[acyl-carrier protein] => H2O + Trans-Tetradec-2-enoyl-[acyl-carrier protein]  (cytosol)
   Genes: HAOEBK_02483 or HAOEBK_03828 or HAOEBK_04238

2. Enoyl-[acyl-carrier-protein] reductase (NADH) (n-C14:0), EC 2.3.1.-
   H+ + NADH + Trans-Tetradec-2-enoyl-[acyl-carrier protein] => Myristoyl-ACP (n-C14:0ACP) + NAD+  (cytosol)
   Genes: HAOEBK_02481 or HAOEBK_02896

3. Enoyl-[acyl-carrier-protein] reductase (NADPH) (n-C14:0), EC 2.3.1.86
   H+ + NADPH + Trans-Tetradec-2-enoyl-[acyl-carrier protein] => Myristoyl-ACP (n-C14:0ACP) + NADP+  (cytosol)
   Genes: HAOEBK_02481 or HAOEBK_02896

4. 3-oxoacyl-[acyl-carrier-protein] reductase (n-C4:0), EC 1.1.1.100
   Acetoacetyl-ACP + H+ + NADPH <=> (3R)-3-Hydroxyacyl-[acyl-carrier protein] + NADP+  (cytosol)
   Genes: HAOEBK_00356 or HAOEBK_01675 or HAOEBK_02806 or HAOEBK_03306

5. 3-hydroxyacyl-[acyl-carrier-protein] dehydratase (n-C4:0), EC 4.2.1.58
   (3R)-3-Hydroxyacyl-[acyl-carrier protein] => But-2-enoyl-[acyl-carrier protein] + H2O  (cytosol)
   Genes: HAOEBK_02483 or HAOEBK_03828 or HAOEBK_04238

6. D-alanine-D-alanine ligase (reversible), EC 6.3.2.4
   2 D-Alanine + ATP <=> ADP + D-Alanyl-D-alanine + H+ + Phosphate  (cytosol)
   Genes: HAOEBK_04464

7. UDP-N-acetylmuramoyl-L-alanyl-D-glutamyl-meso-2,6-diaminopimeloyl-D-alanyl-D-alanine synthetase, EC 6.3.2.10
   D-Alanyl-D-alanine + ATP + UDP-N-acetylmuramoyl-L-alanyl-D-gamma-glutamyl-meso-2,6-diaminopimelate => ADP + H+ + Phosphate + UDP-N-acetylmuramoyl-L-alanyl-D-glutamyl-meso-2,6-diaminopimeloyl-D-alanyl-D-alanine  (cytosol)
   Genes: HAOEBK_04474

8. Phospho-N-acetylmuramoyl-pentapeptide-transferase (meso-2,6-diaminopimelate), EC 2.7.8.13
   Undecaprenyl phosphate + UDP-N-acetylmuramoyl-L-alanyl-D-glutamyl-meso-2,6-diaminopimeloyl-D-alanyl-D-alanine => Undecaprenyl-diphospho-N-acetylmuramoyl-L-alanyl-D-glutamyl-meso-2,6-diaminopimeloyl-D-alanyl-D-alanine + UMP  (cytosol)
   Genes: HAOEBK_04473

9. UDP-N-acetylglucosamine-N-acetylmuramyl-(pentapeptide)pyrophosphoryl-undecaprenol N-acetylglucosamine transferase, EC 2.4.1.227
   UDP-N-acetyl-D-glucosamine + Undecaprenyl-diphospho-N-acetylmuramoyl-L-alanyl-D-glutamyl-meso-2,6-diaminopimeloyl-D-alanyl-D-alanine => H+ + Undecaprenyl-diphospho-N-acetylmuramoyl-(N-acetylglucosamine)-L-ala-D-glu-meso-2,6-diaminopimeloyl-D-ala-D-ala + UDP  (cytosol)
   Genes: HAOEBK_04470

10. Fatty-acid-CoA ligase (decanoate transport via vectoral Co-A coupling)
   ATP [cytosol] + CoA [cytosol] + Decanoate (n-C10:0) [periplasm] + H+ [periplasm] => AMP [cytosol] + Decanoyl-CoA (n-C10:0CoA) [cytosol] + H+ [cytosol] + Diphosphate [cytosol]
   Genes: HAOEBK_02322 or HAOEBK_05556 or HAOEBK_05963

11. Fatty-acid-CoA thioesterase (decanoate), EC 3.1.2.2
   Decanoyl-CoA (n-C10:0CoA) + H2O => CoA + Decanoate (n-C10:0) + H+  (cytosol)
   Genes: HAOEBK_05697

12. Fatty-acid-CoA ligase (dodecanoate transport via vectoral Co-A coupling)
   ATP [cytosol] + CoA [cytosol] + Dodecanoate (n-C12:0) [periplasm] + H+ [periplasm] => AMP [cytosol] + Dodecanoyl-CoA (n-C12:0CoA) [cytosol] + H+ [cytosol] + Diphosphate [cytosol]
   Genes: HAOEBK_02322 or HAOEBK_05556 or HAOEBK_05963

13. Fatty-acid-CoA thioesterase (dodecanoate), EC 3.1.2.2
   Dodecanoyl-CoA (n-C12:0CoA) + H2O => CoA + Dodecanoate (n-C12:0) + H+  (cytosol)
   Genes: HAOEBK_05697

14. Fatty-acid-CoA ligase (tetradecanoate transport via vectoral Co-A coupling)
   ATP [cytosol] + CoA [cytosol] + H+ [periplasm] + Tetradecanoate (n-C14:0) [periplasm] => AMP [cytosol] + H+ [cytosol] + Diphosphate [cytosol] + Tetradecanoyl-CoA (n-C14:0CoA) [cytosol]
   Genes: HAOEBK_02322 or HAOEBK_05556 or HAOEBK_05963

15. Fatty-acid-CoA thioesterase (tetradecanoate), EC 3.1.2.2
   H2O + Tetradecanoyl-CoA (n-C14:0CoA) => CoA + H+ + Tetradecanoate (n-C14:0)  (cytosol)
   Genes: HAOEBK_05272 or HAOEBK_05697

16. Acyl-[acyl-carrier-protein] synthetase (n-C14:0), EC 6.2.1.20
   Acyl carrier protein + ATP + Tetradecanoate (n-C14:0) => AMP + Myristoyl-ACP (n-C14:0ACP) + Diphosphate  (cytosol)
   Genes: HAOEBK_00615

17. Fatty-acid-CoA ligase (tetradecenoate transport via vectoral Co-A coupling)
   ATP [cytosol] + CoA [cytosol] + H+ [periplasm] + Tetradecenoate (n-C14:1) [periplasm] => AMP [cytosol] + H+ [cytosol] + Diphosphate [cytosol] + Tetradecenoyl-CoA (n-C14:1CoA) [cytosol]
   Genes: HAOEBK_02322 or HAOEBK_05556 or HAOEBK_05963

18. Fatty-acid-CoA thioesterase (tetradecenoate)
   H2O + Tetradecenoyl-CoA (n-C14:1CoA) => CoA + H+ + Tetradecenoate (n-C14:1)  (cytosol)
   Genes: HAOEBK_05697

19. Fatty-acid-CoA ligase (hexadecanoate transport via vectoral Co-A coupling)
   ATP [cytosol] + CoA [cytosol] + H+ [periplasm] + Hexadecanoate (n-C16:0) [periplasm] => AMP [cytosol] + H+ [cytosol] + Palmitoyl-CoA (n-C16:0CoA) [cytosol] + Diphosphate [cytosol]
   Genes: HAOEBK_02322 or HAOEBK_05556 or HAOEBK_05963

20. Fatty-acid-CoA thioesterase (hexadecanoate), EC 3.1.2.2, 3.1.2.22
   H2O + Palmitoyl-CoA (n-C16:0CoA) => CoA + H+ + Hexadecanoate (n-C16:0)  (cytosol)
   Genes: HAOEBK_05272 or HAOEBK_05697

21. Acyl-[acyl-carrier-protein] synthetase  (n-C16:0), EC 6.2.1.20
   Acyl carrier protein + ATP + Hexadecanoate (n-C16:0) => AMP + Palmitoyl-ACP (n-C16:0ACP) + Diphosphate  (cytosol)
   Genes: HAOEBK_00615

22. Fatty-acid-CoA ligase (hexadecenoate transport via vectoral Co-A coupling)
   ATP [cytosol] + CoA [cytosol] + H+ [periplasm] + Hexadecenoate (n-C16:1) [periplasm] => AMP [cytosol] + H+ [cytosol] + Hexadecenoyl-CoA (n-C16:1CoA) [cytosol] + Diphosphate [cytosol]
   Genes: HAOEBK_02322 or HAOEBK_05556 or HAOEBK_05963

23. Fatty-acid-CoA thioesterase (hexadecenoate)
   H2O + Hexadecenoyl-CoA (n-C16:1CoA) => CoA + H+ + Hexadecenoate (n-C16:1)  (cytosol)
   Genes: HAOEBK_05272 or HAOEBK_05697

24. Fatty-acid-CoA ligase (octadecanoate transport via vectoral Co-A coupling)
   ATP [cytosol] + CoA [cytosol] + H+ [periplasm] + Octadecanoate (n-C18:0) [periplasm] => AMP [cytosol] + H+ [cytosol] + Diphosphate [cytosol] + Stearoyl-CoA (n-C18:0CoA) [cytosol]
   Genes: HAOEBK_02322 or HAOEBK_05556 or HAOEBK_05963

25. Fatty-acid-CoA thioesterase (octadecanoate), EC 3.1.2.2
   H2O + Stearoyl-CoA (n-C18:0CoA) => CoA + H+ + Octadecanoate (n-C18:0)  (cytosol)
   Genes: HAOEBK_05697

26. Fatty-acid-CoA ligase (octadecenoate transport via vectoral Co-A coupling)
   ATP [cytosol] + CoA [cytosol] + H+ [periplasm] + Octadecenoate (n-C18:1) [periplasm] => AMP [cytosol] + H+ [cytosol] + Octadecenoyl-CoA (n-C18:1CoA) [cytosol] + Diphosphate [cytosol]
   Genes: HAOEBK_02322 or HAOEBK_05556 or HAOEBK_05963

27. Fatty-acid-CoA thioesterase (octadecenoate)
   H2O + Octadecenoyl-CoA (n-C18:1CoA) => CoA + H+ + Octadecenoate (n-C18:1)  (cytosol)
   Genes: HAOEBK_05697

28. Acyl-[acyl-carrier-protein] synthetase  (n-C18:1)
   Acyl carrier protein + ATP + Octadecenoate (n-C18:1) => AMP + Cis-octadec-11-enoyl-[acyl-carrier protein] (n-C18:1) + Diphosphate  (cytosol)
   Genes: HAOEBK_00615

29. Fatty-acid-CoA ligase (hexanoate transport via vectoral Co-A coupling)
   ATP [cytosol] + CoA [cytosol] + H+ [periplasm] + Hexanoate (n-C6:0) [periplasm] => AMP [cytosol] + H+ [cytosol] + Hexanoyl-CoA (n-C6:0CoA) [cytosol] + Diphosphate [cytosol]
   Genes: HAOEBK_02322 or HAOEBK_05556 or HAOEBK_05963

30. Fatty-acid-CoA thioesterase (hexanoate)
   H2O + Hexanoyl-CoA (n-C6:0CoA) => CoA + H+ + Hexanoate (n-C6:0)  (cytosol)
   Genes: HAOEBK_05697

31. Fatty-acid-CoA ligase (octanoate transport via vectoral Co-A coupling)
   ATP [cytosol] + CoA [cytosol] + H+ [periplasm] + Octanoate (n-C8:0) [periplasm] => AMP [cytosol] + H+ [cytosol] + Octanoyl-CoA (n-C8:0CoA) [cytosol] + Diphosphate [cytosol]
   Genes: HAOEBK_02322 or HAOEBK_05556 or HAOEBK_05963

32. Fatty-acid-CoA thioesterase (octanoate)
   H2O + Octanoyl-CoA (n-C8:0CoA) => CoA + H+ + Octanoate (n-C8:0)  (cytosol)
   Genes: HAOEBK_05697

33. Glucosamine-1-phosphate N-acetyltransferase, EC 2.3.1.157, 2.3.1.4
   Acetyl-CoA + D-Glucosamine 1-phosphate => N-Acetyl-D-glucosamine 1-phosphate + CoA + H+  (cytosol)
   Genes: HAOEBK_03917

34. UDP-N-acetylglucosamine diphosphorylase, EC 2.7.7.23
   N-Acetyl-D-glucosamine 1-phosphate + H+ + UTP => Diphosphate + UDP-N-acetyl-D-glucosamine  (cytosol)
   Genes: HAOEBK_03917

35. UDP-N-acetylglucosamine 1-carboxyvinyltransferase, EC 2.5.1.7
   Phosphoenolpyruvate + UDP-N-acetyl-D-glucosamine => Phosphate + UDP-N-acetyl-3-O-(1-carboxyvinyl)-D-glucosamine  (cytosol)
   Genes: HAOEBK_02425

36. UDP-N-acetylenolpyruvoylglucosamine reductase, EC 1.3.1.98
   H+ + NADPH + UDP-N-acetyl-3-O-(1-carboxyvinyl)-D-glucosamine => NADP+ + UDP-N-acetylmuramate  (cytosol)
   Genes: HAOEBK_02758 or HAOEBK_04468

37. UDP-N-acetylmuramoyl-L-alanine synthetase, EC 6.3.2.8
   L-Alanine + ATP + UDP-N-acetylmuramate => ADP + H+ + Phosphate + UDP-N-acetylmuramoyl-L-alanine  (cytosol)
   Genes: HAOEBK_04469

38. UDP-N-acetylmuramoyl-L-alanyl-D-glutamate synthetase, EC 6.3.2.9
   ATP + D-Glutamate + UDP-N-acetylmuramoyl-L-alanine => ADP + H+ + Phosphate + UDP-N-acetylmuramoyl-L-alanyl-D-glutamate  (cytosol)
   Genes: HAOEBK_04472

39. UDP-N-acetylmuramoyl-L-alanyl-D-glutamyl-meso-2,6-diaminopimelate synthetase, EC 6.3.2.13
   Meso-2,6-Diaminoheptanedioate + ATP + UDP-N-acetylmuramoyl-L-alanyl-D-glutamate => ADP + H+ + Phosphate + UDP-N-acetylmuramoyl-L-alanyl-D-gamma-glutamyl-meso-2,6-diaminopimelate  (cytosol)
   Genes: HAOEBK_04475

40. UTP-glucose-1-phosphate uridylyltransferase (irreversible), EC 2.7.7.64, 2.7.7.9
   D-Glucose 1-phosphate + H+ + UTP => Diphosphate + UDPglucose  (cytosol)
   Genes: HAOEBK_01470 or HAOEBK_05089

41. Glutamine-fructose-6-phosphate transaminase, EC 2.6.1.16
   D-Fructose 6-phosphate + L-Glutamine => D-Glucosamine 6-phosphate + L-Glutamate  (cytosol)
   Genes: HAOEBK_01394 or HAOEBK_03916 or HAOEBK_04436

42. Phosphoglucosamine mutase, EC 5.4.2.10
   D-Glucosamine 1-phosphate <=> D-Glucosamine 6-phosphate  (cytosol)
   Genes: HAOEBK_05016

43. Glutamate racemase, EC 5.1.1.3
   D-Glutamate <=> L-Glutamate  (cytosol)
   Genes: HAOEBK_01678 or HAOEBK_01703 or HAOEBK_03649

44. Myo-inositol 1-phosphatase, EC 3.1.3.25
   H2O + 1D-myo-Inositol 1-phosphate => Myo-Inositol + Phosphate  (cytosol)
   Genes: HAOEBK_01393 or HAOEBK_01552 or HAOEBK_01912 or HAOEBK_03655 or HAOEBK_04610 or HAOEBK_05059

45. Undecaprenyl-diphosphatase
   H2O + Undecaprenyl diphosphate => H+ + Phosphate + Undecaprenyl phosphate  (cytosol)
   Genes: HAOEBK_02193

46. GDP-mannose phyrophosphatase, EC 3.6.1.-, 3.6.1.21
   GDP-D-mannose + H2O => GMP + 2 H+ + D-Mannose 1-phosphate  (cytosol)
   Genes: HAOEBK_03357

47. Mannose-1-phosphate guanylyltransferase (GDP), EC 2.7.7.22
   GDP + H+ + D-Mannose 1-phosphate => GDP-D-mannose + Phosphate  (cytosol)
   Genes: HAOEBK_01356 or HAOEBK_05577 or HAOEBK_05903